Lysine biosynthesis in Mobilibacterium timonense
Subsystem of 1871012.0 (lanl/friendlyNets), a genome-scale metabolic model of Mobilibacterium timonense. It holds 12 reactions and 8 genes.
The model file names no subsystems; reactions are grouped by the subsystem or pathway that their identifiers have in BiGG, VMH, KEGG or MetaCyc, so a group may be only a fragment of its pathway.

1. N-Succinyl-LL-2,6-diaminoheptanedioate amidohydrolase, EC 3.5.1.18
   N-Succinyl-L-2,6-diaminopimelate + H2O ⇌ Succinate + LL-2,6-Diaminopimelate  (cytosol)
   Genes: MBM6989927.1 or MBM6990255.1

2. N6-Acetyl-LL-2,6-diaminoheptanedioate amidohydrolase, EC 3.5.1.47
   N-acetyl-LL-2,6-diaminopimelate + H2O ⇌ LL-2,6-Diaminopimelate + Acetate  (cytosol)
   Genes: MBM6990598.1 or MBM6990859.1

3. LL-2,6-Diaminoheptanedioate 2-epimerase, EC 5.1.1.7
   LL-2,6-Diaminopimelate → meso-2,6-Diaminopimelate  (cytosol)

4. UDP-N-acetylmuramoyl-L-alanyl-D-glutamate:(L)-meso-2,6-diaminoheptanedioate gamma-ligase (ADP-forming), EC 6.3.2.13
   meso-2,6-Diaminopimelate + UDP-N-acetylmuramoyl-L-alanyl-D-glutamate + ATP → ADP + Phosphate + H+ + UDP-N-acetylmuramoyl-L-alanyl-D-gamma-glutamyl-meso-2-6-diaminopimelate  (cytosol)
   Genes: MBM6989874.1 or MBM6991435.1

5. UDP-N-acetylmuramoyl-L-alanyl-D-glutamyl-meso-2,6-diaminoheptanedioate:D-alanyl-D-alanine ligase(ADP-forming), EC 6.3.2.10, 6.3.2.15
   ATP + Ala-Ala + UDP-N-acetylmuramoyl-L-alanyl-D-gamma-glutamyl-meso-2-6-diaminopimelate → ADP + Phosphate + H+ + UDP-N-acetylmuramoyl-L-alanyl-D-glutamyl-6-carboxy-L-lysyl-D-alanyl- D-alanine  (cytosol)
   Genes: MBM6990750.1

6. rxn03012, EC 3.5.99.-
   L-2-Amino-6-oxopimelate → H2O + H+ + tetrahydrodipicolinate  (cytosol)

7. 2,3,4,5-Tetrahydrodipicolinate:NADP+ oxidoreductase, EC 1.3.1.26
   tetrahydrodipicolinate + NADP ⇌ Dihydrodipicolinate + NADPH + H+  (cytosol)
   Genes: MBM6990678.1

8. 2,3,4,5-tetrahydrodipicolinate:NADP+ 4-oxidoreductase
   H2O + NADP + tetrahydrodipicolinate ⇌ (2S,4S)-4-Hydroxy-2,3,4,5-tetrahydrodipicolinate + NADPH + H+  (cytosol)
   Genes: MBM6990678.1

9. 2,3,4,5-tetrahydrodipicolinate:NAD+ 4-oxidoreductase, EC 1.17.1.8
   H2O + NAD + tetrahydrodipicolinate ⇌ NADH + H+ + (2S,4S)-4-Hydroxy-2,3,4,5-tetrahydrodipicolinate  (cytosol)
   Genes: MBM6990678.1

10. Acetyl-CoA:L-2,3,4,5-tetrahydrodipicolinate N2-acetyltransferase, EC 2.3.1.89
   H2O + Acetyl-CoA + tetrahydrodipicolinate → CoA + L-2-Acetamido-6-oxopimelate  (cytosol)

11. Acetyl-L,L-diaminopimelate aminotransferase, EC 2.6.1.-
   L-2-Acetamido-6-oxopimelate + L-Glutamate → 2-Oxoglutarate + N-acetyl-LL-2,6-diaminopimelate  (cytosol)

12. L-aspartate-4-semialdehyde hydro-lyase [adding pyruvate and cyclizing; (2S,4S)-4-hydroxy-2,3,4,5-tetrahydrodipicolinate-forming], EC 4.3.3.7
   Pyruvate + L-Aspartate4-semialdehyde → H2O + H+ + (2S,4S)-4-Hydroxy-2,3,4,5-tetrahydrodipicolinate  (cytosol)